Fatty acid synthesis in Bacillus cereus Rock1 15
Subsystem of AGORA2 Bacillus cereus Rock1 15, a genome-scale metabolic model of Bacillus cereus Rock1 15, version 2.01. It holds 127 reactions and 31 genes.

1. 2-methylpropionyl-ACPmalonyl-[acyl-carrier-protein] C-acyltransferase (decarboxylating) (3OAS2M3), EC 2.3.1.41
   2-methylpropionyl-ACP,isobutyryl-ACP + H+ + Malonyl-[acyl-carrier protein] => 4-methyl-3-oxo-pentanoyl-ACP + acyl carrier protein + CO2  (cytosol)
   Genes: BCERE0018_RS05405 and BCERE0018_RS05410

2. 4-methyl-3-oxo-pentanoyl-ACPNADP+ oxidoreductase (3OAR4M5), EC 1.1.1.100
   4-methyl-3-oxo-pentanoyl-ACP + H+ + NADPH <=> 4-methyl-3-hydroxy-pentanoyl-ACP + NADP+  (cytosol)
   Genes: BCERE0018_RS08945 or BCERE0018_RS22125 or BCERE0018_RS16510 or BCERE0018_RS19090 or BCERE0018_RS18245 or BCERE0018_RS04885

3. 3-methylbutanoyl-ACPmalonyl-[acyl-carrier-protein] C-acyltransferase (decarboxylating) (3OAS3M4), EC 2.3.1.41
   3-methylbutanoyl-ACP,isovaleryl-ACP + H+ + Malonyl-[acyl-carrier protein] => 5-methyl-3-oxo-hexanoyl-ACP + acyl carrier protein + CO2  (cytosol)
   Genes: BCERE0018_RS05410 and BCERE0018_RS05405

4. 5-methyl-3-oxo-hexanoyl-ACPNADP+ oxidoreductase (3OAR5M6), EC 1.1.1.100
   5-methyl-3-oxo-hexanoyl-ACP + H+ + NADPH <=> 5-methyl-3-hydroxy-hexanoyl-ACP + NADP+  (cytosol)
   Genes: BCERE0018_RS04885 or BCERE0018_RS08945 or BCERE0018_RS22125 or BCERE0018_RS16510 or BCERE0018_RS19090 or BCERE0018_RS18245

5. 5-methyl-3-hydroxy-hexanoyl-ACP hydro-lyase (3HAD5M6), EC 4.2.1.59
   5-methyl-3-hydroxy-hexanoyl-ACP => 5-methyl-trans-hex-2-enoyl-ACP + H2O  (cytosol)

6. 5-methyl-trans-hex-2-enoyl-ACPNAD+ oxidoreductase (A-specific) (EAR5M6x), EC 1.3.1.9
   5-methyl-trans-hex-2-enoyl-ACP + H+ + NADH => 5-methyl-hexanoyl-ACP + NAD+  (cytosol)
   Genes: BCERE0018_RS05630

7. 5-methyl-hexanoyl-ACPmalonyl-[acyl-carrier-protein] C-acyltransferase (decarboxylating) (3OAS5M6), EC 2.3.1.41
   5-methyl-hexanoyl-ACP + H+ + Malonyl-[acyl-carrier protein] => 7-methyl-3-oxo-octanoyl-ACP + acyl carrier protein + CO2  (cytosol)
   Genes: BCERE0018_RS05405 and BCERE0018_RS05410

8. 7-methyl-3-oxo-octanoyl-ACPNADP+ oxidoreductase (3OAR7M8), EC 1.1.1.100
   7-methyl-3-oxo-octanoyl-ACP + H+ + NADPH <=> 7-methyl-3-hydroxy-octanoyl-ACP + NADP+  (cytosol)
   Genes: BCERE0018_RS04885 or BCERE0018_RS22125 or BCERE0018_RS16510 or BCERE0018_RS08945 or BCERE0018_RS19090 or BCERE0018_RS18245

9. 7-methyl-3-hydroxy-octanoyl-ACP hydro-lyase (3HAD7M8), EC 4.2.1.59
   7-methyl-3-hydroxy-octanoyl-ACP => 7-methyl-trans-oct-2-enoyl-ACP + H2O  (cytosol)

10. 7-methyl-trans-oct-2-enoyl-ACPNAD+ oxidoreductase (A-specific) (EAR7M8x), EC 1.3.1.9
   7-methyl-trans-oct-2-enoyl-ACP + H+ + NADH => 7-methyl-octanoyl-ACP + NAD+  (cytosol)
   Genes: BCERE0018_RS05630

11. 7-methyl-octanoyl-ACPmalonyl-[acyl-carrier-protein] C-acyltransferase (decarboxylating) (3OAS7M8), EC 2.3.1.41
   7-methyl-octanoyl-ACP + H+ + Malonyl-[acyl-carrier protein] => 9-methyl-3-oxo-decanoyl-ACP + acyl carrier protein + CO2  (cytosol)
   Genes: BCERE0018_RS05410 and BCERE0018_RS05405

12. 9-methyl-3-oxo-decanoyl-ACPNADP+ oxidoreductase (3OAR9M10), EC 1.1.1.100
   9-methyl-3-oxo-decanoyl-ACP + H+ + NADPH <=> 9-methyl-3-hydroxy-decanoyl-ACP + NADP+  (cytosol)
   Genes: BCERE0018_RS04885 or BCERE0018_RS19090 or BCERE0018_RS18245 or BCERE0018_RS16510 or BCERE0018_RS22125 or BCERE0018_RS08945

13. 9-methyl-3-hydroxy-decanoyl-ACP hydro-lyase (3HAD9M10), EC 4.2.1.59
   9-methyl-3-hydroxy-decanoyl-ACP => 9-methyl-trans-dec-2-enoyl-ACP + H2O  (cytosol)

14. 9-methyl-trans-dec-2-enoyl-ACPNAD+ oxidoreductase (A-specific) (EAR9M10x), EC 1.3.1.9
   9-methyl-trans-dec-2-enoyl-ACP + H+ + NADH => 9-methyl-decanoyl-ACP + NAD+  (cytosol)
   Genes: BCERE0018_RS05630

15. 9-methyl-decanoyl-ACPmalonyl-[acyl-carrier-protein] C-acyltransferase (decarboxylating) (3OAS9M10), EC 2.3.1.41
   9-methyl-decanoyl-ACP + H+ + Malonyl-[acyl-carrier protein] => 11-methyl-3-oxo-dodecanoyl-ACP + acyl carrier protein + CO2  (cytosol)
   Genes: BCERE0018_RS05410 and BCERE0018_RS05405

16. 11-methyl-3-oxo-dodecanoyl-ACPNADP+ oxidoreductase (3OAR11M12), EC 1.1.1.100
   11-methyl-3-oxo-dodecanoyl-ACP + H+ + NADPH <=> 11-methyl-3-hydroxy-dodecanoyl-ACP + NADP+  (cytosol)
   Genes: BCERE0018_RS04885 or BCERE0018_RS08945 or BCERE0018_RS22125 or BCERE0018_RS16510 or BCERE0018_RS18245 or BCERE0018_RS19090

17. 11-methyl-3-hydroxy-dodecanoyl-ACP hydro-lyase (3HAD11M12), EC 4.2.1.59
   11-methyl-3-hydroxy-dodecanoyl-ACP => 11-methyl-trans-dodec-2-enoyl-ACP + H2O  (cytosol)

18. 11-methyl-trans-dodec-2-enoyl-ACPNAD+ oxidoreductase (A-specific) (EAR11M12x), EC 1.3.1.9
   11-methyl-trans-dodec-2-enoyl-ACP + H+ + NADH => 11-methyl-dodecanoyl-ACP + NAD+  (cytosol)
   Genes: BCERE0018_RS05630

19. 11-methyl-dodecanoyl-ACPmalonyl-[acyl-carrier-protein] C-acyltransferase (decarboxylating) (3OAS11M12), EC 2.3.1.41
   11-methyl-dodecanoyl-ACP + H+ + Malonyl-[acyl-carrier protein] => 13-methyl-3-oxo-tetra-decanoyl-ACP + acyl carrier protein + CO2  (cytosol)
   Genes: BCERE0018_RS05405 and BCERE0018_RS05410

20. 13-methyl-3-oxo-tetra-decanoyl-ACPNADP+ oxidoreductase (3OAR13M14), EC 1.1.1.100
   13-methyl-3-oxo-tetra-decanoyl-ACP + H+ + NADPH <=> 13-methyl-3-hydroxy-tetra-decanoyl-ACP + NADP+  (cytosol)
   Genes: BCERE0018_RS04885 or BCERE0018_RS19090 or BCERE0018_RS18245 or BCERE0018_RS08945 or BCERE0018_RS22125 or BCERE0018_RS16510

21. 13-methyl-3-hydroxy-tetra-decanoyl-ACP hydro-lyase (3HAD13M14), EC 4.2.1.59
   13-methyl-3-hydroxy-tetra-decanoyl-ACP => 13-methyl-trans-tetra-dec-2-enoyl-ACP + H2O  (cytosol)

22. 13-methyl-trans-tetra-dec-2-enoyl-ACPNAD+ oxidoreductase (A-specific) (EAR13M14x), EC 1.3.1.9
   13-methyl-trans-tetra-dec-2-enoyl-ACP + H+ + NADH => 13-methyl-tetra-decanoyl-ACP + NAD+  (cytosol)
   Genes: BCERE0018_RS05630

23. 13-methyl-tetra-decanoyl-ACPmalonyl-[acyl-carrier-protein] C-acyltransferase (decarboxylating) (3OAS13M14), EC 2.3.1.41
   13-methyl-tetra-decanoyl-ACP + H+ + Malonyl-[acyl-carrier protein] => 15-methyl-3-oxo-hexa-decanoyl-ACP + acyl carrier protein + CO2  (cytosol)
   Genes: BCERE0018_RS05410 and BCERE0018_RS05405

24. 15-methyl-3-oxo-hexa-decanoyl-ACPNADP+ oxidoreductase (3OAR15M16), EC 1.1.1.100
   15-methyl-3-oxo-hexa-decanoyl-ACP + H+ + NADPH <=> 15-methyl-3-hydroxy-hexa-decanoyl-ACP + NADP+  (cytosol)
   Genes: BCERE0018_RS04885 or BCERE0018_RS22125 or BCERE0018_RS16510 or BCERE0018_RS08945 or BCERE0018_RS19090 or BCERE0018_RS18245

25. 15-methyl-3-hydroxy-hexa-decanoyl-ACP hydro-lyase (3HAD15M16), EC 4.2.1.59
   15-methyl-3-hydroxy-hexa-decanoyl-ACP => 15-methyl-trans-hexa-dec-2-enoyl-ACP + H2O  (cytosol)

26. 15-methyl-trans-hexa-dec-2-enoyl-ACPNAD+ oxidoreductase (A-specific) (EAR15M16x), EC 1.3.1.9
   15-methyl-trans-hexa-dec-2-enoyl-ACP + H+ + NADH => 15-methyl-hexa-decanoyl-ACP + NAD+  (cytosol)
   Genes: BCERE0018_RS05630

27. 4-methyl-3-oxo-hexanoyl-ACPmalonyl-[acyl-carrier-protein] C-acyltransferase (decarboxylating) (3OAS4M3O6), EC 2.3.1.41
   2-methylbutanoyl-ACP,2-methylbutyryl-ACP + H+ + Malonyl-[acyl-carrier protein] => 4-methyl-3-oxo-hexanoyl-ACP + acyl carrier protein + CO2  (cytosol)
   Genes: BCERE0018_RS05410 and BCERE0018_RS05405

28. 4-methyl-3-oxo-hexanoyl-ACPNADP+ oxidoreductase (3OAR4M6), EC 1.1.1.100
   4-methyl-3-oxo-hexanoyl-ACP + H+ + NADPH <=> 4-methyl-3-hydroxy-hexanoyl-ACP + NADP+  (cytosol)
   Genes: BCERE0018_RS18245 or BCERE0018_RS19090 or BCERE0018_RS08945 or BCERE0018_RS22125 or BCERE0018_RS16510 or BCERE0018_RS04885

29. 4-methyl-3-hydroxy-hexanoyl-ACP hydro-lyase (3HAD4M6), EC 4.2.1.59
   4-methyl-3-hydroxy-hexanoyl-ACP => 4-methyl-trans-hex-2-enoyl-ACP + H2O  (cytosol)

30. 4-methyl-trans-hex-2-enoyl-ACPNAD+ oxidoreductase (A-specific) (EAR4M6x), EC 1.3.1.9
   4-methyl-trans-hex-2-enoyl-ACP + H+ + NADH => 4-methyl-hexanoyl-ACP + NAD+  (cytosol)
   Genes: BCERE0018_RS05630

31. 4-methyl-hexanoyl-ACPmalonyl-[acyl-carrier-protein] C-acyltransferase (decarboxylating) (3OAS4M6), EC 2.3.1.41
   4-methyl-hexanoyl-ACP + H+ + Malonyl-[acyl-carrier protein] => 6-methyl-3-oxo-octanoyl-ACP + acyl carrier protein + CO2  (cytosol)
   Genes: BCERE0018_RS05405 and BCERE0018_RS05410

32. 6-methyl-3-oxo-octanoyl-ACPNADP+ oxidoreductase (3OAR6M8), EC 1.1.1.100
   6-methyl-3-oxo-octanoyl-ACP + H+ + NADPH <=> 6-methyl-3-hydroxy-octanoyl-ACP + NADP+  (cytosol)
   Genes: BCERE0018_RS04885 or BCERE0018_RS22125 or BCERE0018_RS16510 or BCERE0018_RS08945 or BCERE0018_RS19090 or BCERE0018_RS18245

33. 6-methyl-3-hydroxy-octanoyl-ACP hydro-lyase (3HAD6M8), EC 4.2.1.59
   6-methyl-3-hydroxy-octanoyl-ACP => 6-methyl-trans-oct-2-enoyl-ACP + H2O  (cytosol)

34. 6-methyl-trans-oct-2-enoyl-ACPNAD+ oxidoreductase (A-specific) (EAR6M8x), EC 1.3.1.9
   6-methyl-trans-oct-2-enoyl-ACP + H+ + NADH => 6-methyl-octanoyl-ACP + NAD+  (cytosol)
   Genes: BCERE0018_RS05630

35. 6-methyl-octanoyl-ACPmalonyl-[acyl-carrier-protein] C-acyltransferase (decarboxylating) (3OAS6M8), EC 2.3.1.41
   6-methyl-octanoyl-ACP + H+ + Malonyl-[acyl-carrier protein] => 8-methyl-3-oxo-decanoyl-ACP + acyl carrier protein + CO2  (cytosol)
   Genes: BCERE0018_RS05405 and BCERE0018_RS05410

36. 8-methyl-3-oxo-decanoyl-ACPNADP+ oxidoreductase (3OAR8M10), EC 1.1.1.100
   8-methyl-3-oxo-decanoyl-ACP + H+ + NADPH <=> 8-methyl-3-hydroxy-decanoyl-ACP + NADP+  (cytosol)
   Genes: BCERE0018_RS22125 or BCERE0018_RS08945 or BCERE0018_RS16510 or BCERE0018_RS18245 or BCERE0018_RS19090 or BCERE0018_RS04885

37. 8-methyl-3-hydroxy-decanoyl-ACP hydro-lyase (3HAD8M10), EC 4.2.1.59
   8-methyl-3-hydroxy-decanoyl-ACP => 8-methyl-trans-dec-2-enoyl-ACP + H2O  (cytosol)

38. 8-methyl-trans-dec-2-enoyl-ACPNAD+ oxidoreductase (A-specific) (EAR8M10x), EC 1.3.1.9
   8-methyl-trans-dec-2-enoyl-ACP + H+ + NADH => 8-methyl-decanoyl-ACP + NAD+  (cytosol)
   Genes: BCERE0018_RS05630

39. 8-methyl-decanoyl-ACPmalonyl-[acyl-carrier-protein] C-acyltransferase (decarboxylating) (3OAS8M10), EC 2.3.1.41
   8-methyl-decanoyl-ACP + H+ + Malonyl-[acyl-carrier protein] => 10-methyl-3-oxo-dodecanoyl-ACP + acyl carrier protein + CO2  (cytosol)
   Genes: BCERE0018_RS05410 and BCERE0018_RS05405

40. 10-methyl-3-oxo-dodecanoyl-ACPNADP+ oxidoreductase (3OAR10M12), EC 1.1.1.100
   10-methyl-3-oxo-dodecanoyl-ACP + H+ + NADPH <=> 10-methyl-3-hydroxy-dodecanoyl-ACP + NADP+  (cytosol)
   Genes: BCERE0018_RS04885 or BCERE0018_RS18245 or BCERE0018_RS19090 or BCERE0018_RS22125 or BCERE0018_RS08945 or BCERE0018_RS16510

41. 10-methyl-3-hydroxy-dodecanoyl-ACP hydro-lyase (3HAD10M12), EC 4.2.1.59
   10-methyl-3-hydroxy-dodecanoyl-ACP => 10-methyl-trans-dodec-2-enoyl-ACP + H2O  (cytosol)

42. 10-methyl-trans-dodec-2-enoyl-ACPNAD+ oxidoreductase (A-specific) (EAR10M12x), EC 1.3.1.9
   10-methyl-trans-dodec-2-enoyl-ACP + H+ + NADH => 10-methyl-dodecanoyl-ACP + NAD+  (cytosol)
   Genes: BCERE0018_RS05630

43. 10-methyl-dodecanoyl-ACPmalonyl-[acyl-carrier-protein] C-acyltransferase (decarboxylating) (3OAS10M12), EC 2.3.1.41
   10-methyl-dodecanoyl-ACP + H+ + Malonyl-[acyl-carrier protein] => 12-methyl-3-oxo-tetra-decanoyl-ACP + acyl carrier protein + CO2  (cytosol)
   Genes: BCERE0018_RS05405 and BCERE0018_RS05410

44. 12-methyl-3-oxo-tetra-decanoyl-ACPNADP+ oxidoreductase (3OAR12M14), EC 1.1.1.100
   12-methyl-3-oxo-tetra-decanoyl-ACP + H+ + NADPH <=> 12-methyl-3-hydroxy-tetra-decanoyl-ACP + NADP+  (cytosol)
   Genes: BCERE0018_RS22125 or BCERE0018_RS08945 or BCERE0018_RS16510 or BCERE0018_RS18245 or BCERE0018_RS19090 or BCERE0018_RS04885

45. 12-methyl-3-hydroxy-tetra-decanoyl-ACP hydro-lyase (3HAD12M14), EC 4.2.1.59
   12-methyl-3-hydroxy-tetra-decanoyl-ACP => 12-methyl-trans-tetra-dec-2-enoyl-ACP + H2O  (cytosol)

46. 12-methyl-trans-tetra-dec-2-enoyl-ACPNAD+ oxidoreductase (A-specific) (EAR12M14x), EC 1.3.1.9
   12-methyl-trans-tetra-dec-2-enoyl-ACP + H+ + NADH => 12-methyl-tetra-decanoyl-ACP + NAD+  (cytosol)
   Genes: BCERE0018_RS05630

47. 12-methyl-tetra-decanoyl-ACPmalonyl-[acyl-carrier-protein] C-acyltransferase (decarboxylating) (3OAS12M14), EC 2.3.1.41
   12-methyl-tetra-decanoyl-ACP + H+ + Malonyl-[acyl-carrier protein] => 14-methyl-3-oxo-hexa-decanoyl-ACP + acyl carrier protein + CO2  (cytosol)
   Genes: BCERE0018_RS05405 and BCERE0018_RS05410

48. 14-methyl-3-oxo-hexa-decanoyl-ACPNADP+ oxidoreductase (3OAR14M16), EC 1.1.1.100
   14-methyl-3-oxo-hexa-decanoyl-ACP + H+ + NADPH <=> 14-methyl-3-hydroxy-hexa-decanoyl-ACP + NADP+  (cytosol)
   Genes: BCERE0018_RS04885 or BCERE0018_RS19090 or BCERE0018_RS18245 or BCERE0018_RS22125 or BCERE0018_RS16510 or BCERE0018_RS08945

49. 14-methyl-3-hydroxy-hexa-decanoyl-ACP hydro-lyase (3HAD14M16), EC 4.2.1.59
   14-methyl-3-hydroxy-hexa-decanoyl-ACP => 14-methyl-trans-hexa-dec-2-enoyl-ACP + H2O  (cytosol)

50. 14-methyl-trans-hexa-dec-2-enoyl-ACPNAD+ oxidoreductase (A-specific) (EAR14M16x), EC 1.3.1.9
   14-methyl-trans-hexa-dec-2-enoyl-ACP + H+ + NADH => 14-methyl-hexa-decanoyl-ACP + NAD+  (cytosol)
   Genes: BCERE0018_RS05630

51. 10-methyl-trans-undec-2-enoyl-ACPNAD+ oxidoreductase (A-specific) (EAR10M11x), EC 1.3.1.9
   10-methyl-trans-undec-2-enoyl-ACP + H+ + NADH => 10-methyl-undecanoyl-ACP + NAD+  (cytosol)
   Genes: BCERE0018_RS05630

52. 10-methyl-undecanoyl-ACPmalonyl-[acyl-carrier-protein] C-acyltransferase (decarboxylating) (3OAS10M11), EC 2.3.1.41
   10-methyl-undecanoyl-ACP + H+ + Malonyl-[acyl-carrier protein] => 12-methyl-3-oxo-tridecanoyl-ACP + acyl carrier protein + CO2  (cytosol)
   Genes: BCERE0018_RS05410 and BCERE0018_RS05405

53. 12-methyl-3-oxo-tridecanoyl-ACPNADP+ oxidoreductase (3OAR12M13), EC 1.1.1.100
   12-methyl-3-oxo-tridecanoyl-ACP + H+ + NADPH <=> 12-methyl-3-hydroxy-tridecanoyl-ACP + NADP+  (cytosol)
   Genes: BCERE0018_RS22125 or BCERE0018_RS16510 or BCERE0018_RS08945 or BCERE0018_RS19090 or BCERE0018_RS18245 or BCERE0018_RS04885

54. 12-methyl-trans-tridec-2-enoyl-ACPNAD+ oxidoreductase (A-specific) (EAR12M13x), EC 1.3.1.9
   12-methyl-trans-tridec-2-enoyl-ACP + H+ + NADH => 12-methyl-tridecanoyl-ACP + NAD+  (cytosol)
   Genes: BCERE0018_RS05630

55. 12-methyl-tridecanoyl-ACPmalonyl-[acyl-carrier-protein] C-acyltransferase (decarboxylating) (3OAS12M13), EC 2.3.1.41
   12-methyl-tridecanoyl-ACP + H+ + Malonyl-[acyl-carrier protein] => 14-methyl-3-oxo-pentadecanoyl-ACP + acyl carrier protein + CO2  (cytosol)
   Genes: BCERE0018_RS05405 and BCERE0018_RS05410

56. 14-methyl-3-oxo-pentadecanoyl-ACPNADP+ oxidoreductase (3OAR14M15), EC 1.1.1.100
   14-methyl-3-oxo-pentadecanoyl-ACP + H+ + NADPH <=> 14-methyl-3-hydroxy-pentadecanoyl-ACP + NADP+  (cytosol)
   Genes: BCERE0018_RS22125 or BCERE0018_RS16510 or BCERE0018_RS08945 or BCERE0018_RS18245 or BCERE0018_RS19090 or BCERE0018_RS04885

57. 14-methyl-trans-pentadec-2-enoyl-ACPNAD+ oxidoreductase (A-specific) (EAR14M15x), EC 1.3.1.9
   14-methyl-trans-pentadec-2-enoyl-ACP + H+ + NADH => 14-methyl-pentadecanoyl-ACP + NAD+  (cytosol)
   Genes: BCERE0018_RS05630

58. 4-methyl-trans-pent-2-enoyl-ACPNAD+ oxidoreductase (A-specific) (EAR4M5x), EC 1.3.1.9
   4-methyl-trans-pent-2-enoyl-ACP + H+ + NADH => 4-methyl-pentanoyl-ACP + NAD+  (cytosol)
   Genes: BCERE0018_RS05630

59. 4-methyl-pentanoyl-ACPmalonyl-[acyl-carrier-protein] C-acyltransferase (decarboxylating) (3OAS4M5), EC 2.3.1.41
   4-methyl-pentanoyl-ACP + H+ + Malonyl-[acyl-carrier protein] => 6-methyl-3-oxo-heptanoyl-ACP + acyl carrier protein + CO2  (cytosol)
   Genes: BCERE0018_RS05410 and BCERE0018_RS05405

60. 6-methyl-3-oxo-heptanoyl-ACPNADP+ oxidoreductase (3OAR6M7), EC 1.1.1.100
   6-methyl-3-oxo-heptanoyl-ACP + H+ + NADPH <=> 6-methyl-3-hydroxy-heptanoyl-ACP + NADP+  (cytosol)
   Genes: BCERE0018_RS04885 or BCERE0018_RS22125 or BCERE0018_RS08945 or BCERE0018_RS16510 or BCERE0018_RS18245 or BCERE0018_RS19090

61. 6-methyl-trans-hept-2-enoyl-ACPNAD+ oxidoreductase (A-specific) (EAR6M7x), EC 1.3.1.9
   6-methyl-trans-hept-2-enoyl-ACP + H+ + NADH => 6-methyl-heptanoyl-ACP + NAD+  (cytosol)
   Genes: BCERE0018_RS05630

62. 6-methyl-heptanoyl-ACPmalonyl-[acyl-carrier-protein] C-acyltransferase (decarboxylating) (3OAS6M7), EC 2.3.1.41
   6-methyl-heptanoyl-ACP + H+ + Malonyl-[acyl-carrier protein] => 8-methyl-3-oxo-nonanoyl-ACP + acyl carrier protein + CO2  (cytosol)
   Genes: BCERE0018_RS05410 and BCERE0018_RS05405

63. 8-methyl-3-oxo-nonanoyl-ACPNADP+ oxidoreductase (3OAR8M9), EC 1.1.1.100
   8-methyl-3-oxo-nonanoyl-ACP + H+ + NADPH <=> 8-methyl-3-hydroxy-nonanoyl-ACP + NADP+  (cytosol)
   Genes: BCERE0018_RS04885 or BCERE0018_RS18245 or BCERE0018_RS19090 or BCERE0018_RS22125 or BCERE0018_RS08945 or BCERE0018_RS16510

64. 8-methyl-trans-non-2-enoyl-ACPNAD+ oxidoreductase (A-specific) (EAR8M9x), EC 1.3.1.9
   8-methyl-trans-non-2-enoyl-ACP + H+ + NADH => 8-methyl-nonanoyl-ACP + NAD+  (cytosol)
   Genes: BCERE0018_RS05630

65. 8-methyl-nonanoyl-ACPmalonyl-[acyl-carrier-protein] C-acyltransferase (decarboxylating) (3OAS8M9), EC 2.3.1.41
   8-methyl-nonanoyl-ACP + H+ + Malonyl-[acyl-carrier protein] => 10-methyl-3-oxo-undecanoyl-ACP + acyl carrier protein + CO2  (cytosol)
   Genes: BCERE0018_RS05405 and BCERE0018_RS05410

66. 10-methyl-3-oxo-undecanoyl-ACPNADP+ oxidoreductase (3OAR10M11), EC 1.1.1.100
   10-methyl-3-oxo-undecanoyl-ACP + H+ + NADPH <=> 10-methyl-3-hydroxy-undecanoyl-ACP + NADP+  (cytosol)
   Genes: BCERE0018_RS04885 or BCERE0018_RS08945 or BCERE0018_RS22125 or BCERE0018_RS16510 or BCERE0018_RS18245 or BCERE0018_RS19090

67. 3-hydroxyacyl-CoA dehydratase (3-hydroxyisobutyryl-CoA) (ECOAH12), EC 4.2.1.17
   2-Methylprop-2-enoyl-CoA + H2O => (S)-3-Hydroxyisobutyryl-CoA  (cytosol)
   Genes: WP_000911292.1 or WP_000111564.1 or WP_000486377.1 or WP_000406892.1 or BCERE0018_RS21610 or WP_000939818.1 or WP_000914179.1

68. 3-hydroxyacyl-CoA ((R)-3-hydroxybutanoyl-CoA) (ECOAH1R), EC 4.2.1.55
   (R)-3-hydroxybutanoyl-CoA(4-) <=> crotonoyl-CoA(4-) + H2O  (cytosol)
   Genes: BCERE0018_RS04225 or WP_001067916.1 or BCERE0018_RS06050

69. 3-hydroxyacyl-CoA dehydratase (3-hydroxybutanoyl-CoA) (ECOAH1), EC 4.2.1.17
   (S)-3-hydroxybutanoyl-CoA(4-) <=> crotonoyl-CoA(4-) + H2O  (cytosol)
   Genes: WP_000111564.1 or WP_000911292.1 or WP_000486377.1 or WP_000406892.1 or WP_000939818.1 or WP_000914179.1 or BCERE0018_RS21610

70. 2-Methylprop-2-enoyl-CoA (2-Methylbut-2-enoyl-CoA) (ECOAH9), EC 4.2.1.17
   2-methylcrotonoyl-CoA(4-) + H2O <=> (2S,3S)-3-hydroxy-2-methylbutanoyl-CoA(4-)  (cytosol)
   Genes: (WP_000486377.1 or WP_000911292.1 or WP_000111564.1 or WP_000914179.1 or WP_000939818.1 or BCERE0018_RS21610 or WP_000406892.1) or BCERE0018_RS23525

71. 3-hydroxyacyl-CoA dehydrogenase (2-Methylacetoacetyl-CoA) (HACD9), EC 1.1.1.35
   (2S,3S)-3-hydroxy-2-methylbutanoyl-CoA(4-) + NAD+ <=> 2-methylacetoacetyl-CoA(4-) + H+ + NADH  (cytosol)
   Genes: (BCERE0018_RS23525 and BCERE0018_RS23525) or BCERE0018_RS23525

72. Fatty-Acid- Coenzyme A Ligase (Tetradecanoate) (FACOAL140i), EC 6.2.1.3
   ATP + CoA + tetradecanoate (n-C14:0) => AMP + Diphosphate + Tetradecanoyl-CoA (n-C14:0CoA)  (cytosol)
   Genes: BCERE0018_RS04185 or BCERE0018_RS16885 or BCERE0018_RS05015 or BCERE0018_RS21620 or WP_000414746.1 or BCERE0018_RS15885 or WP_000282001.1 or BCERE0018_RS12575 or WP_001055147.1 or WP_000980172.1

73. C160 Fatty Acid Activation (FACOAL160i), EC 6.2.1.3
   ATP + CoA + Hexadecanoate (n-C16:0) => AMP + Palmitoyl-CoA (n-C16:0CoA) + Diphosphate  (cytosol)
   Genes: (BCERE0018_RS04185 or BCERE0018_RS16885 or BCERE0018_RS05015 or BCERE0018_RS21620 or WP_000414746.1 or BCERE0018_RS15885 or BCERE0018_RS12575 or WP_000282001.1 or WP_001055147.1 or WP_000980172.1) or BCERE0018_RS11475

74. Fatty-Acid- Coenzyme A Ligase (Hexadecenoate) (FACOAL161)
   ATP + CoA + Hexadecenoate (n-C16:1) <=> AMP + Hexadecenoyl-CoA (n-C16:1CoA) + Diphosphate  (cytosol)
   Genes: BCERE0018_RS04185 or BCERE0018_RS05015 or BCERE0018_RS16885 or BCERE0018_RS21620 or WP_000414746.1 or BCERE0018_RS15885 or WP_000282001.1 or BCERE0018_RS12575 or WP_001055147.1 or WP_000980172.1

75. C180 Fatty Acid Activation (FACOAL180i), EC 6.2.1.3
   ATP + CoA + octadecanoate (n-C18:0) => AMP + Diphosphate + Stearoyl-CoA (n-C18:0CoA)  (cytosol)
   Genes: WP_000414746.1 or BCERE0018_RS12575 or WP_000282001.1 or BCERE0018_RS15885 or WP_000980172.1 or WP_001055147.1 or BCERE0018_RS04185 or BCERE0018_RS16885 or BCERE0018_RS05015 or BCERE0018_RS21620

76. C181 Fatty Acid Activation (FACOAL181i), EC 6.2.1.3
   ATP + CoA + octadecenoate (n-C18:1) => AMP + Octadecenoyl-CoA (n-C18:1CoA) + Diphosphate  (cytosol)
   Genes: WP_000282001.1 or BCERE0018_RS12575 or BCERE0018_RS15885 or WP_001055147.1 or WP_000980172.1 or WP_000414746.1 or BCERE0018_RS21620 or BCERE0018_RS04185 or BCERE0018_RS16885 or BCERE0018_RS05015

77. fatty-acid--CoA ligase (ANTEISO15) (FACOALAI15), EC 6.2.1.3
   ATP + CoA + Fatty acid (Anteiso-C15:0) <=> fa4coa,Anteiso-C15:0 CoA Anteisopentadecanoyl-CoA + AMP + Diphosphate  (cytosol)
   Genes: WP_000980172.1 or WP_001055147.1 or BCERE0018_RS15885 or BCERE0018_RS12575 or WP_000282001.1 or WP_000414746.1 or BCERE0018_RS21620 or BCERE0018_RS05015 or BCERE0018_RS16885 or BCERE0018_RS04185

78. fatty-acid--CoA ligase (ANTEISO17) (FACOALAI17), EC 6.2.1.3
   ATP + CoA + Fatty acid (Anteiso-C17:0) <=> fa12coa,Anteiso-C17:0 CoA Anteisoheptadecanoyl-CoA + AMP + Diphosphate  (cytosol)
   Genes: BCERE0018_RS16885 or BCERE0018_RS05015 or BCERE0018_RS04185 or BCERE0018_RS21620 or WP_000414746.1 or WP_000980172.1 or WP_001055147.1 or BCERE0018_RS12575 or WP_000282001.1 or BCERE0018_RS15885

79. fatty-acid--CoA ligase (ISO14) (FACOALI14), EC 6.2.1.3
   ATP + CoA + Fatty acid (Iso-C14:0) <=> AMP + fa1coa,Iso-C14:0 CoA Isotetradecanoyl-CoA + Diphosphate  (cytosol)
   Genes: WP_000414746.1 or BCERE0018_RS15885 or BCERE0018_RS12575 or WP_000282001.1 or WP_001055147.1 or WP_000980172.1 or BCERE0018_RS04185 or BCERE0018_RS05015 or BCERE0018_RS16885 or BCERE0018_RS21620

80. fatty-acid--CoA ligase (ISO15) (FACOALI15), EC 6.2.1.3
   ATP + CoA + Fatty acid (Iso-C15:0) <=> AMP + fa3coa,Iso-C15:0 CoA Isopentadecanoyl-CoA + Diphosphate  (cytosol)
   Genes: BCERE0018_RS04185 or BCERE0018_RS16885 or BCERE0018_RS05015 or BCERE0018_RS21620 or WP_000414746.1 or BCERE0018_RS12575 or WP_000282001.1 or BCERE0018_RS15885 or WP_001055147.1 or WP_000980172.1

81. fatty-acid--CoA ligase (ISO16) (FACOALI16), EC 6.2.1.3
   ATP + CoA + Fatty acid (iso-C16:0) <=> AMP + fa6coa,Iso-C16:0 CoA Isohexadecanoyl-CoA + Diphosphate  (cytosol)
   Genes: BCERE0018_RS15885 or BCERE0018_RS12575 or WP_000282001.1 or WP_000980172.1 or WP_001055147.1 or WP_000414746.1 or BCERE0018_RS21620 or BCERE0018_RS04185 or BCERE0018_RS05015 or BCERE0018_RS16885

82. fatty-acid--CoA ligase (ISO17) (FACOALI17), EC 6.2.1.3
   ATP + CoA + Fatty acid (Iso-C17:0) <=> AMP + fa11coa, Iso-C17:0 CoA Isoheptadecanoyl-CoA + Diphosphate  (cytosol)
   Genes: WP_000414746.1 or WP_001055147.1 or WP_000980172.1 or WP_000282001.1 or BCERE0018_RS12575 or BCERE0018_RS15885 or BCERE0018_RS16885 or BCERE0018_RS05015 or BCERE0018_RS04185 or BCERE0018_RS21620

83. 3-hydroxyacyl-CoA dehydrogenase (acetoacetyl-CoA) (HACD1), EC 1.1.1.35
   Acetoacetyl-CoA + H+ + NADH <=> (S)-3-hydroxybutanoyl-CoA(4-) + NAD+  (cytosol)
   Genes: (BCERE0018_RS23525 and BCERE0018_RS23525) or BCERE0018_RS23525

84. 3-hydroxyacyl-CoA dehydrogenase (3-oxohexanoyl-CoA) (HACD2), EC 1.1.1.35
   3-Oxohexanoyl-CoA + H+ + NADH <=> (S)-3-Hydroxyhexanoyl-CoA + NAD+  (cytosol)
   Genes: (BCERE0018_RS23525 and BCERE0018_RS23525) or BCERE0018_RS23525

85. 3-hydroxyacyl-CoA dehydrogenase (3-oxooctanoyl-CoA) (HACD3), EC 1.1.1.35
   3-Oxooctanoyl-CoA + H+ + NADH <=> (S)-3-Hydroxyoctanoyl-CoA + NAD+  (cytosol)
   Genes: (BCERE0018_RS23525 and BCERE0018_RS23525) or BCERE0018_RS23525

86. 3-hydroxyacyl-CoA dehydratase (3-hydroxyoctanoyl-CoA) (ECOAH3), EC 4.2.1.17
   (S)-3-Hydroxyoctanoyl-CoA <=> H2O + trans-Oct-2-enoyl-CoA  (cytosol)
   Genes: WP_000486377.1 or WP_000911292.1 or WP_000111564.1 or WP_000914179.1 or WP_000939818.1 or BCERE0018_RS21610 or WP_000406892.1

87. 3-hydroxyacyl-CoA dehydrogenase (3-oxodecanoyl-CoA) (HACD4), EC 1.1.1.35
   3-Oxodecanoyl-CoA + H+ + NADH <=> (S)-3-Hydroxydecanoyl-CoA + NAD+  (cytosol)
   Genes: (BCERE0018_RS23525 and BCERE0018_RS23525) or BCERE0018_RS23525

88. 3-hydroxyacyl-CoA dehydratase (3-hydroxydecanoyl-CoA) (ECOAH4), EC 4.2.1.17
   (S)-3-Hydroxydecanoyl-CoA <=> trans-Dec-2-enoyl-CoA + H2O  (cytosol)
   Genes: BCERE0018_RS21610 or WP_000914179.1 or WP_000939818.1 or WP_000406892.1 or WP_000486377.1 or WP_000911292.1 or WP_000111564.1

89. 3-hydroxyacyl-CoA dehydrogenase (3-oxododecanoyl-CoA) (HACD5), EC 1.1.1.35
   3-Oxododecanoyl-CoA + H+ + NADH <=> (S)-3-Hydroxydodecanoyl-CoA + NAD+  (cytosol)
   Genes: (BCERE0018_RS23525 and BCERE0018_RS23525) or BCERE0018_RS23525

90. 3-hydroxyacyl-CoA dehydratase (3-hydroxydodecanoyl-CoA) (ECOAH5), EC 4.2.1.17
   (S)-3-Hydroxydodecanoyl-CoA <=> trans-Dodec-2-enoyl-CoA + H2O  (cytosol)
   Genes: WP_000486377.1 or WP_000911292.1 or WP_000111564.1 or BCERE0018_RS21610 or WP_000939818.1 or WP_000914179.1 or WP_000406892.1

91. 3-hydroxyacyl-CoA dehydrogenase (3-oxotetradecanoyl-CoA) (HACD6), EC 1.1.1.35
   3-Oxotetradecanoyl-CoA + H+ + NADH <=> (S)-3-Hydroxytetradecanoyl-CoA + NAD+  (cytosol)
   Genes: (BCERE0018_RS23525 and BCERE0018_RS23525) or BCERE0018_RS23525

92. 3-hydroxyacyl-CoA dehydratase (3-hydroxytetradecanoyl-CoA) (ECOAH6), EC 4.2.1.17
   (S)-3-Hydroxytetradecanoyl-CoA <=> H2O + trans-Tetradec-2-enoyl-CoA  (cytosol)
   Genes: BCERE0018_RS21610 or WP_000939818.1 or WP_000914179.1 or WP_000406892.1 or WP_000486377.1 or WP_000111564.1 or WP_000911292.1

93. 3-hydroxyacyl-CoA dehydrogenase (3-oxohexadecanoyl-CoA) (HACD7), EC 1.1.1.35
   3-oxopalmitoyl-CoA(4-) + H+ + NADH <=> (S)-3-Hydroxyhexadecanoyl-CoA + NAD+  (cytosol)
   Genes: (BCERE0018_RS23525 and BCERE0018_RS23525) or BCERE0018_RS23525

94. 3-hydroxyacyl-CoA dehydratase (3-hydroxyhexadecanoyl-CoA) (ECOAH7), EC 4.2.1.17
   (S)-3-Hydroxyhexadecanoyl-CoA <=> H2O + trans-Hexadec-2-enoyl-CoA  (cytosol)
   Genes: BCERE0018_RS21610 or WP_000939818.1 or WP_000914179.1 or WP_000406892.1 or WP_000486377.1 or WP_000111564.1 or WP_000911292.1

95. 3-hydroxyadipyl-CoA dehydrogenase (NADH) (HADPCOADH3), EC 1.1.1.35
   (3S)-3-Hydroxyadipyl-CoA + NAD+ => H+ + NADH + 3-Oxoadipyl-CoA  (cytosol)
   Genes: (BCERE0018_RS23525 and BCERE0018_RS23525) or BCERE0018_RS23525

96. beta-ketoacyl-ACP synthase (KAS14), EC 2.3.1.41
   Acetyl-ACP + H+ + Malonyl-[acyl-carrier protein] => acyl carrier protein + Acetoacetyl-ACP + CO2  (cytosol)
   Genes: BCERE0018_RS05405 and BCERE0018_RS05410

97. 3-oxoacyl-[acyl-carrier-protein] reductase (n-C4:0) (3OAR40), EC 1.1.1.100
   Acetoacetyl-ACP + H+ + NADPH <=> (3R)-3-Hydroxyacyl-[acyl-carrier protein] + NADP+  (cytosol)
   Genes: BCERE0018_RS04885 or BCERE0018_RS08945 or BCERE0018_RS22125 or BCERE0018_RS16510 or BCERE0018_RS18245 or BCERE0018_RS19090

98. 3-hydroxyacyl-[acyl-carrier-protein] dehydratase (n-C4:0) (3HAD40), EC 4.2.1.59
   (3R)-3-Hydroxyacyl-[acyl-carrier protein] => But-2-enoyl-[acyl-carrier protein] + H2O  (cytosol)

99. enoyl-[acyl-carrier-protein] reductase (NADH) (n-C4:0) (EAR40x), EC 1.3.1.9
   But-2-enoyl-[acyl-carrier protein] + H+ + NADH => Butyryl-ACP (n-C4:0ACP) + NAD+  (cytosol)
   Genes: BCERE0018_RS05630

100. 3-oxoacyl-[acyl-carrier-protein] synthase (n-C6:0) (3OAS60), EC 2.3.1.41
   Butyryl-ACP (n-C4:0ACP) + H+ + Malonyl-[acyl-carrier protein] => 3-Oxohexanoyl-[acyl-carrier protein] + acyl carrier protein + CO2  (cytosol)
   Genes: BCERE0018_RS05405 and BCERE0018_RS05410

101. 3-oxoacyl-[acyl-carrier-protein] reductase (n-C6:0) (3OAR60), EC 1.1.1.100
   3-Oxohexanoyl-[acyl-carrier protein] + H+ + NADPH <=> (R)-3-Hydroxyhexanoyl-[acyl-carrier protein] + NADP+  (cytosol)
   Genes: BCERE0018_RS19090 or BCERE0018_RS18245 or BCERE0018_RS08945 or BCERE0018_RS22125 or BCERE0018_RS16510 or BCERE0018_RS04885

102. 3-hydroxyacyl-[acyl-carrier-protein] dehydratase (n-C6:0) (3HAD60), EC 4.2.1.59
   (R)-3-Hydroxyhexanoyl-[acyl-carrier protein] => H2O + trans-Hex-2-enoyl-[acyl-carrier protein]  (cytosol)

103. enoyl-[acyl-carrier-protein] reductase (NADH) (n-C6:0) (EAR60x), EC 1.3.1.9
   H+ + NADH + trans-Hex-2-enoyl-[acyl-carrier protein] => Hexanoyl-ACP (n-C6:0ACP) + NAD+  (cytosol)
   Genes: BCERE0018_RS05630

104. 3-oxoacyl-[acyl-carrier-protein] synthase (n-C8:0) (3OAS80), EC 2.3.1.41
   H+ + Hexanoyl-ACP (n-C6:0ACP) + Malonyl-[acyl-carrier protein] => 3-Oxooctanoyl-[acyl-carrier protein] + acyl carrier protein + CO2  (cytosol)
   Genes: BCERE0018_RS05410 and BCERE0018_RS05405

105. 3-oxoacyl-[acyl-carrier-protein] reductase (n-C8:0) (3OAR80), EC 1.1.1.100
   3-Oxooctanoyl-[acyl-carrier protein] + H+ + NADPH <=> (R)-3-Hydroxyoctanoyl-[acyl-carrier protein] + NADP+  (cytosol)
   Genes: BCERE0018_RS18245 or BCERE0018_RS19090 or BCERE0018_RS16510 or BCERE0018_RS22125 or BCERE0018_RS08945 or BCERE0018_RS04885

106. 3-hydroxyacyl-[acyl-carrier-protein] dehydratase (n-C8:0) (3HAD80), EC 4.2.1.59
   (R)-3-Hydroxyoctanoyl-[acyl-carrier protein] => H2O + trans-Oct-2-enoyl-[acyl-carrier protein]  (cytosol)

107. enoyl-[acyl-carrier-protein] reductase (NADH) (n-C8:0) (EAR80x), EC 1.3.1.9
   H+ + NADH + trans-Oct-2-enoyl-[acyl-carrier protein] => NAD+ + Octanoyl-ACP (n-C8:0ACP)  (cytosol)
   Genes: BCERE0018_RS05630

108. 3-oxoacyl-[acyl-carrier-protein] synthase (n-C10:0) (3OAS100), EC 2.3.1.41
   H+ + Malonyl-[acyl-carrier protein] + Octanoyl-ACP (n-C8:0ACP) => 3-Oxodecanoyl-[acyl-carrier protein] + acyl carrier protein + CO2  (cytosol)
   Genes: BCERE0018_RS05405 and BCERE0018_RS05410

109. 3-oxoacyl-[acyl-carrier-protein] reductase (n-C10:0) (3OAR100), EC 1.1.1.100
   3-Oxodecanoyl-[acyl-carrier protein] + H+ + NADPH <=> (R)-3-Hydroxydecanoyl-[acyl-carrier protein] + NADP+  (cytosol)
   Genes: BCERE0018_RS18245 or BCERE0018_RS19090 or BCERE0018_RS16510 or BCERE0018_RS22125 or BCERE0018_RS08945 or BCERE0018_RS04885

110. 3-hydroxyacyl-[acyl-carrier-protein] dehydratase (n-C10:0) (3HAD100), EC 4.2.1.59
   (R)-3-Hydroxydecanoyl-[acyl-carrier protein] => H2O + trans-Dec-2-enoyl-[acyl-carrier protein]  (cytosol)

111. enoyl-[acyl-carrier-protein] reductase (NADH) (n-C10:0) (EAR100x), EC 1.3.1.9
   H+ + NADH + trans-Dec-2-enoyl-[acyl-carrier protein] => Decanoyl-ACP (n-C10:0ACP) + NAD+  (cytosol)
   Genes: BCERE0018_RS05630

112. 3-oxoacyl-[acyl-carrier-protein] synthase (n-C12:0) (3OAS120), EC 2.3.1.41
   Decanoyl-ACP (n-C10:0ACP) + H+ + Malonyl-[acyl-carrier protein] => 3-Oxododecanoyl-[acyl-carrier protein] + acyl carrier protein + CO2  (cytosol)
   Genes: BCERE0018_RS05405 and BCERE0018_RS05410

113. 3-oxoacyl-[acyl-carrier-protein] reductase (n-C12:0) (3OAR120), EC 1.1.1.100
   3-Oxododecanoyl-[acyl-carrier protein] + H+ + NADPH <=> (R)-3-Hydroxydodecanoyl-[acyl-carrier protein] + NADP+  (cytosol)
   Genes: BCERE0018_RS04885 or BCERE0018_RS18245 or BCERE0018_RS19090 or BCERE0018_RS22125 or BCERE0018_RS16510 or BCERE0018_RS08945

114. 3-hydroxyacyl-[acyl-carrier-protein] dehydratase (n-C12:0) (3HAD120), EC 4.2.1.59
   (R)-3-Hydroxydodecanoyl-[acyl-carrier protein] => H2O + trans-Dodec-2-enoyl-[acyl-carrier protein]  (cytosol)

115. enoyl-[acyl-carrier-protein] reductase (NADH) (n-C12:0) (EAR120x), EC 1.3.1.9
   H+ + NADH + trans-Dodec-2-enoyl-[acyl-carrier protein] => Dodecanoyl-ACP (n-C12:0ACP) + NAD+  (cytosol)
   Genes: BCERE0018_RS05630

116. 3-oxoacyl-[acyl-carrier-protein] synthase (n-C14:0) (3OAS140), EC 2.3.1.41
   Dodecanoyl-ACP (n-C12:0ACP) + H+ + Malonyl-[acyl-carrier protein] => 3-Oxotetradecanoyl-[acyl-carrier protein] + acyl carrier protein + CO2  (cytosol)
   Genes: BCERE0018_RS05410 and BCERE0018_RS05405

117. 3-oxoacyl-[acyl-carrier-protein] reductase (n-C14:0) (3OAR140), EC 1.1.1.100
   3-Oxotetradecanoyl-[acyl-carrier protein] + H+ + NADPH <=> (R)-3-Hydroxytetradecanoyl-[acyl-carrier protein] + NADP+  (cytosol)
   Genes: BCERE0018_RS22125 or BCERE0018_RS16510 or BCERE0018_RS08945 or BCERE0018_RS19090 or BCERE0018_RS18245 or BCERE0018_RS04885

118. 3-hydroxyacyl-[acyl-carrier-protein] dehydratase (n-C14:0) (3HAD140), EC 4.2.1.59
   (R)-3-Hydroxytetradecanoyl-[acyl-carrier protein] => H2O + trans-Tetradec-2-enoyl-[acyl-carrier protein]  (cytosol)

119. enoyl-[acyl-carrier-protein] reductase (NADH) (n-C14:0) (EAR140x), EC 1.3.1.9
   H+ + NADH + trans-Tetradec-2-enoyl-[acyl-carrier protein] => Myristoyl-ACP (n-C14:0ACP) + NAD+  (cytosol)
   Genes: BCERE0018_RS05630

120. 3-oxoacyl-[acyl-carrier-protein] synthase (n-C16:0) (3OAS160), EC 2.3.1.41
   H+ + Malonyl-[acyl-carrier protein] + Myristoyl-ACP (n-C14:0ACP) => 3-Oxohexadecanoyl-[acyl-carrier protein] + acyl carrier protein + CO2  (cytosol)
   Genes: BCERE0018_RS05405 and BCERE0018_RS05410

121. 3-oxoacyl-[acyl-carrier-protein] reductase (n-C16:0) (3OAR160), EC 1.1.1.100
   3-Oxohexadecanoyl-[acyl-carrier protein] + H+ + NADPH <=> R-3-hydroxypalmitoyl-[acyl-carrier protein] + NADP+  (cytosol)
   Genes: BCERE0018_RS18245 or BCERE0018_RS19090 or BCERE0018_RS16510 or BCERE0018_RS22125 or BCERE0018_RS08945 or BCERE0018_RS04885

122. 3-hydroxyacyl-[acyl-carrier-protein] dehydratase (n-C16:0) (3HAD160), EC 4.2.1.59
   R-3-hydroxypalmitoyl-[acyl-carrier protein] => H2O + trans-Hexadec-2-enoyl-[acyl-carrier protein]  (cytosol)

123. enoyl-[acyl-carrier-protein] reductase (NADH) (n-C16:0) (EAR160x), EC 1.3.1.9
   H+ + NADH + trans-Hexadec-2-enoyl-[acyl-carrier protein] => NAD+ + Palmitoyl-ACP (n-C16:0ACP)  (cytosol)
   Genes: BCERE0018_RS05630

124. 3-oxoacyl-[acyl-carrier-protein] synthase (n-C18:0) (3OAS180), EC 2.3.1.41
   H+ + Malonyl-[acyl-carrier protein] + Palmitoyl-ACP (n-C16:0ACP) => 3-Oxooctadecanoyl-[acyl-carrier protein] + acyl carrier protein + CO2  (cytosol)
   Genes: BCERE0018_RS05405 and BCERE0018_RS05410

125. 3-oxoacyl-[acyl-carrier-protein] reductase (n-C18:0) (3OAR180), EC 1.1.1.100
   3-Oxooctadecanoyl-[acyl-carrier protein] + H+ + NADPH <=> (R)-3-Hydroxyoctadecanoyl-[acyl-carrier protein] + NADP+  (cytosol)
   Genes: BCERE0018_RS22125 or BCERE0018_RS08945 or BCERE0018_RS16510 or BCERE0018_RS19090 or BCERE0018_RS18245 or BCERE0018_RS04885

126. 3-hydroxyacyl-[acyl-carrier-protein] dehydratase (n-C18:0) (3HAD180), EC 4.2.1.59
   (R)-3-Hydroxyoctadecanoyl-[acyl-carrier protein] => H2O + trans-octadec-2-enoyl-[acyl-carrier protein]  (cytosol)

127. enoyl-[acyl-carrier-protein] reductase (NADH) (n-C18:0) (EAR180x), EC 1.3.1.9
   H+ + NADH + trans-octadec-2-enoyl-[acyl-carrier protein] => NAD+ + Octadecanoyl-ACP (n-C18:0ACP)  (cytosol)
   Genes: BCERE0018_RS05630

Genes: BCERE0018_RS18245, BCERE0018_RS19090, BCERE0018_RS16510, BCERE0018_RS22125, BCERE0018_RS08945, BCERE0018_RS04885, BCERE0018_RS05405, BCERE0018_RS05410, BCERE0018_RS05630, WP_000111564.1, WP_000911292.1, WP_000486377.1, WP_000406892.1, WP_000939818.1, WP_000914179.1, BCERE0018_RS21610, BCERE0018_RS04225, WP_001067916.1, BCERE0018_RS06050, BCERE0018_RS23525, BCERE0018_RS04185, BCERE0018_RS16885, BCERE0018_RS05015, BCERE0018_RS21620, WP_000414746.1, BCERE0018_RS15885, WP_000282001.1, BCERE0018_RS12575, WP_001055147.1, WP_000980172.1, BCERE0018_RS11475